One subsystem of Path2Models BMID000000142481, a genome-scale metabolic model of Listeria monocytogenes N53-1: 27 reactions and 23 genes.
The model assigns no subsystems; reactions are grouped by the KEGG pathway of their KEGG reaction, so a group may be only a fragment of its pathway. Arrows are two-way because the pipeline did not curate directions.

- ATP + L-aspartate(1-) <=> 4-phosphonato-L-aspartic acid(2-) + ADP in the intracellular. ATP:L-aspartate 4-phosphotransferase (EC 2.7.2.4), encoded by BN419_1452 or BN419_1680 or BN419_2829.
- H(+) + 4-phosphonato-L-aspartic acid(2-) + NADPH <=> L-aspartate 4-semialdehyde + NADP(+) + phosphate in the intracellular. L-Aspartate-4-semialdehyde:NADP+ oxidoreductase (phosphorylating) (EC 1.2.1.11), encoded by BN419_1681.
- H(+) + NADH(2-) + L-aspartate 4-semialdehyde <=> L-homoserine zwitterion + NAD(+) in the intracellular. L-Homoserine:NAD+ oxidoreductase (EC 1.1.1.3), encoded by BN419_3027.
- H(+) + L-aspartate 4-semialdehyde + NADPH <=> L-homoserine zwitterion + NADP(+) in the intracellular. L-homoserine:NADP+ oxidoreductase (EC 1.1.1.3), encoded by BN419_3027.
- CoA + O-acetyl-L-homoserine zwitterion <=> acetyl-CoA(4-) + L-homoserine zwitterion in the intracellular. Acetyl-CoA:L-homoserine O-acetyltransferase (EC 2.3.1.31), encoded by BN419_0698.
- H(+) + NADH(2-) + 3-mercaptopyruvate <=> NAD(+) + 3-Mercaptolactate in the intracellular. 3-Mercaptolactate:NAD+ oxidoreductase (EC 1.1.1.27), encoded by BN419_0226 or BN419_1793 or BN419_1975.
- adenine + 5-S-methyl-5-thio-alpha-D-ribofuranose <=> 5'-S-methyl-5'-thioadenosine + H2O in the intracellular. Methylthioadenosine methylthioribohydrolase (EC 3.2.2.16, 3.2.2.9), encoded by BN419_1751.
- H2O + L-cystathionine dizwitterion <=> homocysteine zwitterion + NH4(+) + pyruvate in the intracellular. L-cystathionine L-homocysteine-lyase (deaminating; pyruvate-forming) (EC 4.4.1.8), encoded by BN419_1992 or BN419_2825.
- homocysteine zwitterion + 5-methyltetrahydropteroyltri-L-glutamate(4-) <=> tetrahydropteroyltri-L-glutamate(4-) + L-methionine zwitterion in the intracellular. 5-Methyltetrahydropteroyltri-L-glutamate:L-homocysteine S-methyltransferase (EC 2.1.1.14), encoded by BN419_1994 or BN419_1991.
- 4-methylthio-2-oxobutanoate + L-glutamate <=> 2-oxoglutarate + L-methionine zwitterion in the intracellular. R07396 (EC 2.6.1.2, 2.6.1.42, 2.6.1.5, 2.6.1.57, 2.6.1.6, 2.6.1.73), encoded by BN419_0334 or BN419_0335.
- 2-oxoglutarate + L-cysteate(1-) <=> 3-sulfonatopyruvate(2-) + L-glutamate in the intracellular. L-cysteate:2-oxoglutarate aminotransferase (EC 2.6.1.1), encoded by BN419_2281.
- 2-oxoglutarate + 3-sulfino-L-alanine <=> 3-sulfinyl-pyruvate + L-glutamate in the intracellular. 3-sulfino-L-alanine:2-oxoglutarate aminotransferase (EC 2.6.1.-, 2.6.1.1), encoded by BN419_2281.
- 2-oxoglutarate + L-cysteine zwitterion <=> 3-mercaptopyruvate + L-glutamate in the intracellular. L-Cysteine:2-oxoglutarate aminotransferase (EC 2.6.1.1, 2.6.1.3), encoded by BN419_2281.
- 2-oxoglutarate + L-cysteine zwitterion <=> 3-mercaptopyruvate + glutamate(1-) in the intracellular. L-cysteine:2-oxoglutarate aminotransferase (EC 2.6.1.1), encoded by BN419_2281.
- H2O + ATP + L-methionine zwitterion <=> diphosphate(3-) + S-adenosyl-L-methionine + phosphate in the intracellular. ATP:L-methionine S-adenosyltransferase (EC 2.5.1.6), encoded by BN419_1970.
- H(+) + S-adenosyl-L-homocysteine + L-methionine zwitterion <=> homocysteine zwitterion + S-adenosyl-L-methionine in the intracellular. S-Adenosyl-L-methionine:L-homocysteine S-methyltransferase (EC 2.1.1.-, 2.1.1.10), encoded by BN419_1991 or BN419_1994.
- homocysteine zwitterion + (S)-4,5-dihydroxypentane-2,3-dione <=> S-(5-deoxy-D-ribos-5-yl)-L-homocysteine zwitterion in the intracellular. S-(5-deoxy-D-ribos-5-yl)-L-homocysteine homocysteine-lyase [(4S)-4,5-dihydroxypentan-2,3-dione-forming] (EC 4.4.1.21), encoded by BN419_1518.
- adenine + S-(5-deoxy-D-ribos-5-yl)-L-homocysteine zwitterion <=> S-adenosyl-L-homocysteine + H2O in the intracellular. S-Adenosyl-L-homocysteine homocysteinylribohydrolase (EC 3.2.2.9), encoded by BN419_1751.
- O-acetyl-L-homoserine zwitterion + hydrogen sulfide <=> homocysteine zwitterion + acetate in the intracellular. O-acetyl-L-homoserine:hydrogen sulfide S-(3-amino-3-carboxypropyl)transferase (EC 2.5.1.49, 4.2.99.10, 4.2.99.8), encoded by BN419_0699.
- acetate + L-cysteine zwitterion <=> O-acetyl-L-serine zwitterion + hydrogen sulfide in the intracellular. O3-acetyl-L-serine:hydrogen-sulfide 2-amino-2-carboxyethyltransferase (EC 2.5.1.47, 2.5.1.49, 2.5.1.65, 4.2.99.8), encoded by BN419_0240.
- H2O + L-cysteine zwitterion <=> H(+) + NH4(+) + pyruvate + hydrogen sulfide in the intracellular. L-Cysteine hydrogen-sulfide-lyase (deaminating; pyruvate-forming) (EC 4.1.99.1, 4.4.1.1, 4.4.1.8), encoded by BN419_1992 or BN419_2825.
- H2O + L-cystine zwitterion <=> NH4(+) + pyruvate + 3-disulfanyl-L-alanine zwitterion in the intracellular. L-Cystine L-Cysteine-lyase (deaminating) (EC 4.4.1.1, 4.4.1.8), encoded by BN419_1992 or BN419_2825.
- H2O + dioxygen + L-methionine zwitterion <=> NH4(+) + hydrogen peroxide + 4-methylthio-2-oxobutanoate in the intracellular. L-Methionine:oxygen oxidoreductase (deaminating) (EC 1.4.3.2), encoded by BN419_0334 or BN419_0335.
- H(+) + thioredoxin + trioxidosulfanidosulfate(1-) + O-acetyl-L-homoserine zwitterion <=> homocysteine zwitterion + thioredoxin disulfide + acetate + HSO(3)(-) in the intracellular. O-acetyl-L-homoserine acetate-lyase (L-homocysteine forming) (EC 2.5.1.49), encoded by BN419_0699.
- L-methionine zwitterion + (6S)-5,6,7,8-tetrahydrofolate <=> homocysteine zwitterion + 5-methyltetrahydrofolate(2-) in the intracellular. 5-Methyltetrahydrofolate:L-homocysteine S-methyltransferase (EC 2.1.1.13, 2.1.1.14), encoded by BN419_1991 or BN419_1994.
- homocysteine zwitterion + betaine <=> N,N-dimethylglycine zwitterion + L-methionine zwitterion in the intracellular. Trimethylaminoacetate:L-homosysteine S-methyltransferase (EC 2.1.1.5), encoded by BN419_1991 or BN419_1994.
- 2-aminoacrylic acid + H2O <=> L-serine in the intracellular. L-Serine hydro-lyase (EC 4.3.1.17), encoded by BN419_2180 or BN419_2181.

Genes: BN419_1452, BN419_1680, BN419_2829, BN419_1681, BN419_3027, BN419_0334, BN419_0335, BN419_1751, BN419_1992, BN419_2825, BN419_1994, BN419_1991, BN419_1970, BN419_1518, BN419_0240, BN419_2180, BN419_2181, BN419_2281, BN419_0226, BN419_1793, BN419_1975, BN419_0698, BN419_0699

Subsystem: Cysteine and methionine metabolism